Reactions with no subsystem in Mycobacterium abscessus M152
Subsystem of AGORA2 Mycobacterium abscessus M152, a genome-scale metabolic model of Mycobacterium abscessus M152, version 2.01. It holds 1 reaction.

- 0.0079397 10-Formyltetrahydrofolate + 0.0079397 2-Demethylmenaquinone 8 + 0.0079397 5-Methyltetrahydrofolate + 0.0079397 acyl carrier protein + 0.0018061 Peptidoglycan polymer (n subunits) + 0.0079397 Adenosylcobalamin + 0.0018061 Anteisoheptadecanoyllipoteichoic acid (n=24), linked, unsubstituted + 0.0018061 Anteisoheptadecanoyllipoteichoic acid (n=24), linked, N-acetyl-D-glucosamine + 0.0018061 Anteisoheptadecanoyllipoteichoic acid (n=24), linked, D-alanine substituted + 0.0018061 Anteisoheptadecanoyllipoteichoic acid (n=24), linked, glucose substituted + 0.26756 L-alanine + 0.0079397 S-Adenosyl-L-methionine + 0.1934 L-arginine + 0.14833 L-asparagine + 0.14833 L-aspartate + 41.2914 ATP + 0.0079397 calcium(2+) + 0.0079397 Chloride + 0.0085871 cardiolipin (tetraoctadecanoyl, n-C18:0) + 0.0085871 cardiolipin (14-methyl-hexadecanoyl, anteiso-C17) + 0.0085871 cardiolipin (15-methyl-hexadecanoyl, iso-C17) + 0.0079397 CoA + 0.0079397 Co2+ + 0.026124 CTP + 0.0079397 Cu2+ + 0.056954 L-cysteine + 0.0096193 dATP + 0.01725 dCTP + 0.01725 dGTP + DNA replication + 0.0096193 dTTP + 0.0079397 FAD + 0.0079397 Fe2+ + 0.0079397 Fe3+ + 0.261 L-glutamine + 0.261 L-glutamate + 0.40933 Glycine + 0.0018061 glycerol teichoic acid (n=45), linked, unsubstituted + 0.0018061 glycerol teichoic acid (n=45), linked, D-ala substituted + 0.0018061 glycerol teichoic acid (n=45), linked, glucose substituted + 0.0079397 Reduced glutathione + 0.042403 GTP + 41.257 H+ + 0.081948 L-histidine + 0.0018061 Isoheptadecanoyllipoteichoic acid (n=24), linked, unsubstituted + 0.0018061 Isoheptadecanoyllipoteichoic acid (n=24), linked, N-acetyl-D-glucosamine + 0.0018061 Isoheptadecanoyllipoteichoic acid (n=24), linked, D-alanine substituted + 0.0018061 Isoheptadecanoyllipoteichoic acid (n=24), linked, glucose substituted + 0.27043 L-isoleucine + 0.0079397 potassium + 0.34746 L-leucine + 0.3237 L-lysine + 0.1135 L-methionine + 0.0079397 magnesium + 0.0079397 Mn2+ + 0.0079397 Menaquinone 8 + 0.0079397 NAD+ + 0.0079397 NADP+ + 0.0085871 phosphatidylethanolamine (dioctadecanoyl, n-C18:0) + 0.0085871 Phosphatidylethanolamine (14-methyl-hexadecanoyl, anteiso-C17) + 0.0085871 Phosphatidylethanolamine (15-methyl-hexadecanoyl, iso-C17) + 0.0085871 Phosphatidylglycerol (dioctadecanoyl, n-C18:0) + 0.0085871 Phosphatidylglycerol (14-methyl-hexadecanoyl, anteiso-C17) + 0.0085871 Phosphatidylglycerol (15-methyl-hexadecanoyl, iso-C17) + 0.17619 L-phenylalanine + 0.0079397 Protoheme + 0.16103 L-proline + Protein biosynthesis + 0.0079397 Putrescine + 0.0079397 Pyridoxal 5-phosphate + 0.0079397 Ubiquinone-8 + 0.0079397 Riboflavin + RNA transcription + 0.21675 L-serine + 0.0079397 Siroheme + 0.0079397 sulfate + 0.0079397 Spermidine + 0.0018061 Stearoyllipoteichoic acid (n=24), linked, unsubstituted + 0.0018061 Stearoyllipoteichoic acid (n=24), linked, N-acetyl-D-glucosamine + 0.0018061 Stearoyllipoteichoic acid (n=24), linked, D-alanine substituted + 0.0018061 Stearoyllipoteichoic acid (n=24), linked, glucose substituted + 0.0018061 minor teichoic acid (acetylgalactosamine glucose phosphate, n=30) + 0.0079397 5,6,7,8-Tetrahydrofolate + 0.0079397 Thiamine diphosphate + 0.18684 L-threonine + 0.054496 L-tryptophan + 0.11104 L-tyrosine + 0.0018061 Undecaprenyl diphosphate + 0.028225 UTP + 0.30772 L-valine + 0.0079397 Zinc -> 0.0072242 Peptidoglycan polymer (n-1 subunits) + 41.257 ADP + 0.0079397 apoprotein + Produced biomass + 0.0079397 Cobinamide + 0.0079397 5,6-Dimethylbenzimidazole + 45.354 H2O + 41.2491 phosphate + 0.18488 Diphosphate in the cytoplasm. bio1, no gene assigned.